Folate biosynthesis in Saccharomyces cerevisiae
Subsystem of Saccharomyces cerevisiae (baker's yeast) SEED model (ModelSEED/ProjectNotebooks), a genome-scale metabolic model of Saccharomyces cerevisiae. It holds 11 reactions and 7 genes.
The model file names no subsystems; reactions are grouped by the subsystem or pathway that their identifiers have in BiGG, VMH, KEGG or MetaCyc, so a group may be only a fragment of its pathway.

1. Dihydroneopterin triphosphate pyrophosphatase (rxn03173), EC 3.6.1.-
   H2O + 7,8-Dihydroneopterin 3'-triphosphate -> PPi + Dihydroneopterin phosphate  (cytosol)
   Genes: unknown gene

2. Dihydroneopterin monophosphate dephosphorylase (rxn03168), EC 3.6.1.-
   H2O + Dihydroneopterin phosphate -> Phosphate + H+ + Dihydroneopterin  (cytosol)
   Genes: GET3

3. 2-Amino-4-hydroxy-6-(D-erythro-1,2,3-trihydroxypropyl)-7,8- (rxn02504), EC 4.1.2.25
   Dihydroneopterin -> Glycolaldehyde + 6-hydroxymethyl dihydropterin  (cytosol)
   Genes: FOL1

4. ATP:2-amino-4-hydroxy-6-hydroxymethyl-7,8-dihydropteridine (rxn02503), EC 2.7.6.3
   ATP + 6-hydroxymethyl dihydropterin -> AMP + 2-Amino-4-hydroxy-6-hydroxymethyl-7-8-dihydropteridinediphosphate  (cytosol)
   Genes: FOL1

5. 2-Amino-4-hydroxy-6-hydroxymethyl-7,8-dihydropteridine- (rxn02201), EC 2.5.1.15
   ABEE + 2-Amino-4-hydroxy-6-hydroxymethyl-7-8-dihydropteridinediphosphate -> PPi + Dihydropteroate  (cytosol)
   Genes: FOL1

6. 7,8-dihydropteroate:L-glutamate ligase (ADP-forming) (rxn01603), EC 6.3.2.12
   ATP + L-Glutamate + Dihydropteroate -> ADP + Phosphate + H+ + Dihydrofolate  (cytosol)
   Genes: unknown gene

7. 2-Amino-4-hydroxy-6-hydroxymethyl-7,8-dihydropteridine:4- (rxn02200), EC 2.5.1.15
   ABEE + 6-hydroxymethyl dihydropterin -> H2O + Dihydropteroate  (cytosol)
   Genes: FOL1

8. 2-Amino-4-hydroxy-6-(erythro-1,2,3-trihydroxypropyl) (rxn03167), EC 3.1.3.1
   3 H2O + 7,8-Dihydroneopterin 3'-triphosphate -> 3 Phosphate + 3 H+ + Dihydroneopterin  (cytosol)
   Genes: PHO8

9. chorismate:L-glutamine aminotransferase (rxn01257), EC 2.6.1.85
   L-Glutamine + Chorismate -> L-Glutamate + ADC  (cytosol)
   Genes: ABZ1

10. Tetrahydrofolate:L-glutamate gamma-ligase (ADP-forming) (rxn00689), EC 6.3.2.17
   ATP + L-Glutamate + Tetrahydrofolate <-> ADP + Phosphate + H+ + THF-L-glutamate  (cytosol)
   Genes: RMA1 or MET7 or FOL3

11. 4-amino-4-deoxychorismate pyruvate-lyase (rxn03841), EC 4.1.3.38
   ADC -> Pyruvate + H+ + ABEE  (cytosol)
   Genes: unknown gene

Genes: RMA1, MET7, FOL3, FOL1, GET3, PHO8, ABZ1